Organism: Bos taurus
Category: Metabolic
Propagated by homology from PW027413

## Summary
A triglyceride (TG, triacylglycerol, TAG, or triacylglyceride) is an ester derived from glycerol and three fatty acids. Triglycerides are the main constituents of body fat in humans and other animals, as well as vegetable fat. They are also present in the blood to enable the bidirectional transference of adipose fat and blood glucose from the liver, and are a major component of human skin oils. (Wikipedia) De novo biosynthesis of triglycerides is also known as the phosphatidic acid pathway, and it is mainly associated with the liver and adipose tissue. All membrane-localized enzymes are coloured dark green in the image. First, dihydroxyacetone phosphate (or glycerone phosphate) from glycolysis is used by the cytosolic enzyme glycerol-3-phosphate dehydrogenase [NAD(+)] to synthesize sn-glycerol 3-phosphate. Second, the mitochondrial outer membrane enzyme glycerol-3-phosphate acyltransferase esterifies an acyl-group to the sn-1 position of sn-glycerol 3-phosphate to form 1-acyl-sn-glycerol 3-phosphate (lysophosphatidic acid or LPA). The next three steps are localized to the endoplasmic reticulum membrane. The enzyme 1-acyl-sn-glycerol-3-phosphate acyltransferase converts LPA into phosphatidic acid (1,2-diacyl-sn-glycerol 3-phosphate) by esterifying an acyl-group to the sn-2 position of the glycerol backbone. Next, magnesium-dependent phosphatidate phosphatase catalyzes the conversion of phosphatidic acid into diacylglycerol. Last, the enzyme diacylglycerol O-acyltransferase synthesizes triacylglycerol from diacylglycerol and a fatty acyl-CoA.

## Proteins
Glycerol-3-phosphate dehydrogenase [NAD(+)], cytoplasmic (GPD1, Q5EA88)

## Metabolites
Coenzyme A; DG(22:0/13:0/0:0); Dihydroxyacetone phosphate; Docosanoyl-CoA; Glycerol 3-phosphate; Hydrogen Ion; LysoPA(22:0/0:0); NAD; NADH; PA(22:0/13:0); Phosphate; Tetradecanoyl-CoA ; TG(22:0/13:0/14:0); Tridecanoyl-CoA; Water

## Reactions among these elements
1. Dihydroxyacetone phosphate + NADH => Glycerol 3-phosphate + NAD; enzyme: Glycerol-3-phosphate dehydrogenase [NAD(+)], cytoplasmic (GPD1)
2. Docosanoyl-CoA + Glycerol 3-phosphate => Coenzyme A + LysoPA(22:0/0:0); enzyme: Glycerol-3-phosphate acyltransferase (GNPAT)
3. LysoPA(22:0/0:0) + Tridecanoyl-CoA => Coenzyme A + PA(22:0/13:0); enzyme: 1-Acyl-sn-glycerol-3-phosphate acyltransferase (AGPAT1)
4. PA(22:0/13:0) + Water => DG(22:0/13:0/0:0) + Phosphate; enzyme: Phosphatidate phosphatase
5. DG(22:0/13:0/0:0) + Tetradecanoyl-CoA  => TG(22:0/13:0/14:0) + Coenzyme A; enzyme: Diacylglycerol O-acyltransferase

Pathway: De Novo Triacylglycerol Biosynthesis TG(22:0/13:0/14:0) (PW160122)